Organism: Mus musculus
Category: Metabolic

## Summary
A triglyceride (TG, triacylglycerol, TAG, or triacylglyceride) is an ester derived from glycerol and three fatty acids. Triglycerides are the main constituents of body fat in humans and other animals, as well as vegetable fat. They are also present in the blood to enable the bidirectional transference of adipose fat and blood glucose from the liver, and are a major component of human skin oils (Wikipedia). De novo biosynthesis of triglycerides is also known as the phosphatidic acid pathway, and it is mainly associated with the liver and adipose tissue. All membrane-localized enzymes are coloured dark green in the image. First, dihydroxyacetone phosphate (or glycerone phosphate) from glycolysis is used by the cytosolic enzyme glycerol-3-phosphate dehydrogenase [NAD(+)] to synthesize sn-glycerol 3-phosphate. Second, the mitochondrial outer membrane enzyme glycerol-3-phosphate acyltransferase esterifies an acyl-group to the sn-1 position of sn-glycerol 3-phosphate to form 1-acyl-sn-glycerol 3-phosphate (lysophosphatidic acid or LPA). The next three steps are localized to the endoplasmic reticulum membrane. The enzyme 1-acyl-sn-glycerol-3-phosphate acyltransferase converts LPA into phosphatidic acid (1,2-diacyl-sn-glycerol 3-phosphate) by esterifying an acyl-group to the sn-2 position of the glycerol backbone. Next, magnesium-dependent phosphatidate phosphatase catalyzes the conversion of phosphatidic acid into diacylglycerol. Last, the enzyme diacylglycerol O-acyltransferase synthesizes triacylglycerol from diacylglycerol and a fatty acyl-CoA.

## Reactions
1. NADH + Dihydroxyacetone phosphate + Hydrogen Ion => NAD + Glycerol 3-phosphate; catalyst: Glycerol-3-phosphate dehydrogenase [NAD(+)], cytoplasmic (Gpd1)
2. Myristoleoyl-CoA + Glycerol 3-phosphate => Coenzyme A + LPA(14:1(9Z)/0:0); catalyst: Glycerol-3-phosphate acyltransferase 1, mitochondrial (Gpam)
3. Transport: LPA(14:1(9Z)/0:0) [Mitochondrial Outer Membrane] => LPA(14:1(9Z)/0:0) [Endoplasmic Reticulum Membrane]
4. LPA(14:1(9Z)/0:0) + Stearidonoyl-CoA => Coenzyme A + PA(14:1(9Z)/18:4(6Z,9Z,12Z,15Z)); catalyst: 1-acyl-sn-glycerol-3-phosphate acyltransferase beta (Agpat2)
5. Water + PA(14:1(9Z)/18:4(6Z,9Z,12Z,15Z)) => DG(14:1(9Z)/18:4(6Z,9Z,12Z,15Z)/0:0) + Phosphate; catalyst: Phosphatidate phosphatase LPIN1 (Lpin1)
6. DG(14:1(9Z)/18:4(6Z,9Z,12Z,15Z)/0:0) + Erucoyl-CoA => Coenzyme A + TG(14:1(9Z)/18:4(6Z,9Z,12Z,15Z)/22:1(13Z)); catalyst: Diacylglycerol O-acyltransferase 1 (Dgat1)

## Linked pathways
Glycolysis via Dihydroxyacetone phosphate

## Proteins
Diacylglycerol O-acyltransferase 1 (Dgat1, Q9Z2A7); Glycerol-3-phosphate acyltransferase 1, mitochondrial (Gpam, Q61586); Phosphatidate phosphatase LPIN1 (Lpin1, Q91ZP3); 1-acyl-sn-glycerol-3-phosphate acyltransferase beta (Agpat2, Q8K3K7); Glycerol-3-phosphate dehydrogenase [NAD(+)], cytoplasmic (Gpd1, P13707)

## Metabolites
Coenzyme A; DG(14:1(9Z)/18:4(6Z,9Z,12Z,15Z)/0:0); Dihydroxyacetone phosphate; Erucoyl-CoA; Glycerol 3-phosphate; Hydrogen Ion; LPA(14:1(9Z)/0:0); Myristoleoyl-CoA; NAD; NADH; PA(14:1(9Z)/18:4(6Z,9Z,12Z,15Z)); Phosphate; Stearidonoyl-CoA; TG(14:1(9Z)/18:4(6Z,9Z,12Z,15Z)/22:1(13Z)); Water

Pathway: De Novo Triacylglycerol Biosynthesis TG(14:1(9Z)/18:4(6Z,9Z,12Z,15Z)/22:1(13Z)) (SMP0064582, PW065592)